choline biosynthesis III in an organism or community that the file does not name
Subsystem of filtered-Reactions.tbl (DriesClose/Validation-PaRMMoSaHN), a genome-scale metabolic model of an organism or community that the file does not name. It holds 4 reactions and 1 gene.

- CDPcholine + 1,2-Diacyl-sn-glycerol -> H+ + CMP + Lecithin in the cytosol. CDP-choline:1,2-diacyl-sn-glycerol cholinephosphotransferase (EC 2.7.8.2, 2.7.8.16), encoded by MAHDIM_10180.
- CDPcholine + 1-Alkyl-2-acetyl-sn-glycerol <-> H+ + CMP + 2-Acetyl-1-alkyl-sn-glycero-3-phosphocholine in the cytosol. CDP-choline:1-alkyl-2-acetylglycerol cholinephosphotransferase (EC 2.7.8.2, 2.7.8.16), encoded by MAHDIM_10180.
- 1,2-Diacyl-sn-glycerol + CMP-2-trimethylaminoethylphosphonate <-> H+ + CMP + Diacylglyceryl-2-trimethylaminoethylphosphonate in the cytosol. CMP-N-trimethyl-2-aminoethylphosphonate:1,2-diacylglycerol cholinephosphotransferase (EC 2.7.8.2, 2.7.8.16), encoded by MAHDIM_10180.
- CDPcholine + 1-Alkyl-2-acylglycerol <-> H+ + CMP + 1-Radyl-2-acyl-sn-glycero-3-phosphocholine in the cytosol. rxn07266 (EC 2.7.8.2, 2.7.8.16), encoded by MAHDIM_10180.